Glucosinolate biosynthesis in Pusillimonas sp. (strain T7-7)
Subsystem of Path2Models BMID000000140593, a genome-scale metabolic model of Pusillimonas sp. (strain T7-7). It holds 3 reactions and 1 gene.
The model assigns no subsystems; reactions are grouped by the KEGG pathway of their KEGG reaction, so a group may be only a fragment of its pathway. Arrows are two-way because the pipeline did not curate directions.

1. L-Valine:2-oxoglutarate aminotransferase (MNXR32586_i), EC 2.6.1.42, 2.6.1.6
   3-methyl-2-oxobutanoate + L-glutamate <=> L-valine zwitterion + 2-oxoglutarate  (intracellular)
   Genes: PT7_1992
   KEGG R01214

2. L-Isoleucine:2-oxoglutarate aminotransferase (MNXR31743_i), EC 2.6.1.42, 2.6.1.67
   2-oxoglutarate + L-isoleucine zwitterion <=> (S)-3-methyl-2-oxovalerate + L-glutamate  (intracellular)
   Genes: PT7_1992
   KEGG R02199

3. L-Leucine:2-oxoglutarate aminotransferase (MNXR31792_i), EC 2.6.1.42, 2.6.1.6, 2.6.1.67
   4-methyl-2-oxopentanoate + L-glutamate <=> L-leucine zwitterion + 2-oxoglutarate  (intracellular)
   Genes: PT7_1992
   KEGG R01090